One subsystem of SRR9220442.asm1 (Gibbons-Lab/2021_microbiome_course_data), a genome-scale metabolic model of an organism or community that the file does not name: 20 reactions and 15 genes.
The model file names no subsystems; reactions are grouped by the subsystem or pathway that their identifiers have in BiGG, VMH, KEGG or MetaCyc, so a group may be only a fragment of its pathway.

1. 3-hydroxyisobutyryl-CoA hydrolase, EC 3.1.2.4
   (S)-3-Hydroxyisobutyryl-CoA + H2O => 3-Hydroxy-2-methylpropanoate + CoA + H+  (cytosol)

2. Acyl CoA dehydrogenase  isobutyryl CoA, EC 1.3.99.2
   2 Isobutyryl-CoA + O2 => 2 2-Methylprop-2-enoyl-CoA + 2 H2O  (cytosol)

3. Dihydroxy-acid dehydratase (2,3-dihydroxy-3-methylbutanoate), EC 4.2.1.9
   (R)-2,3-Dihydroxy-3-methylbutanoate => 3-Methyl-2-oxobutanoate + H2O  (cytosol)
   Genes: k141_17_84

4. 2-isopropylmalate synthase, EC 2.3.3.13
   3-Methyl-2-oxobutanoate + Acetyl-CoA + H2O => 3-Carboxy-3-hydroxy-4-methylpentanoate + CoA + H+  (cytosol)
   Genes: k141_18_176

5. 2-isopropylmalate hydratase, EC 4.2.1.33
   2-Isopropylmaleate + H2O <=> 3-Carboxy-3-hydroxy-4-methylpentanoate  (cytosol)
   Genes: k141_18_214 or k141_18_215 or (k141_18_214 and k141_18_215)

6. Valine transaminase, EC 2.6.1.42, 2.6.1.6
   2-Oxoglutarate + L-Valine <=> 3-Methyl-2-oxobutanoate + L-Glutamate  (cytosol)
   Genes: k141_17_312

7. Valine-pyruvate aminotransferase, EC 2.6.1.66
   3-Methyl-2-oxobutanoate + L-Alanine <=> Pyruvate + L-Valine  (cytosol)
   Genes: k141_11_260

8. 2-aceto-2-hydroxybutanoate synthase, EC 2.2.1.6
   2-Oxobutanoate + H+ + Pyruvate => (S)-2-Aceto-2-hydroxybutanoate + CO2  (cytosol)
   Genes: k141_18_251 or k141_18_252 or (k141_18_251 and k141_18_252)

9. Ketol-acid reductoisomerase (2-Acetolactate), EC 1.1.1.86
   (S)-2-Aceto-2-hydroxybutanoate + H+ + NADPH <=> (R)-2,3-Dihydroxy-3-methylpentanoate + NADP+  (cytosol)
   Genes: k141_18_90 or k141_18_91

10. Dihydroxy-acid dehydratase (2,3-dihydroxy-3-methylpentanoate), EC 4.2.1.9
   (R)-2,3-Dihydroxy-3-methylpentanoate => (S)-3-Methyl-2-oxopentanoate + H2O  (cytosol)
   Genes: k141_17_84

11. Isoleucine transaminase, EC 2.6.1.42
   2-Oxoglutarate + L-Isoleucine <=> (S)-3-Methyl-2-oxopentanoate + L-Glutamate  (cytosol)
   Genes: k141_17_312

12. Leucine transaminase, EC 2.6.1.42, 2.6.1.6, 2.6.1.67
   2-Oxoglutarate + L-Leucine <=> 4-Methyl-2-oxopentanoate + L-Glutamate  (cytosol)
   Genes: k141_17_312

13. Acetolactate synthase, EC 2.2.1.6
   H+ + 2 Pyruvate => (S)-2-Acetolactate + CO2  (cytosol)
   Genes: k141_18_251 or k141_18_252 or (k141_18_251 and k141_18_252)

14. Ketol-acid reductoisomerase (2,3-dihydroxy-3-methylbutanoate), EC 1.1.1.383, 1.1.1.86
   (R)-2,3-Dihydroxy-3-methylbutanoate + NADP+ <=> (S)-2-Acetolactate + H+ + NADPH  (cytosol)
   Genes: k141_18_90 or k141_18_91

15. IBHH
   2 methylbutyraldehyde + NADH <=> H+ + Isobutanol + NAD+  (cytosol)
   Genes: k141_18_359 or k141_18_447

16. 3-isopropylmalate dehydrogenase, EC 1.1.1.85
   3-Carboxy-2-hydroxy-4-methylpentanoate + NAD+ => 3-Carboxy-4-methyl-2-oxopentanoate + H+ + NADH  (cytosol)
   Genes: k141_8_48

17. 2-Oxo-4-methyl-3-carboxypentanoate decarboxylation, EC 1.1.1.85
   3-Carboxy-4-methyl-2-oxopentanoate + H+ => 4-Methyl-2-oxopentanoate + CO2  (cytosol)
   Genes: k141_8_48 (can also be spontaneous)

18. 3-isopropylmalate dehydratase, EC 4.2.1.33
   3-Carboxy-2-hydroxy-4-methylpentanoate <=> 2-Isopropylmaleate + H2O  (cytosol)
   Genes: k141_18_214 or k141_18_215 or (k141_18_214 and k141_18_215)

19. L-threonine deaminase, EC 4.3.1.19
   L-Threonine => 2-Oxobutanoate + Ammonium  (cytosol)
   Genes: k141_17_209 or k141_18_251 or k141_18_252 or k141_7_4

20. Isoleucine biosynthesi step i
   2-Oxobutanoate + Hydroxy ethyl Thiamin diphosphate => (S)-2-Aceto-2-hydroxybutanoate + Thiamine diphosphate  (cytosol)
   Genes: k141_18_252 or (k141_18_251 and k141_18_252)

Genes: k141_18_251, k141_18_252, k141_17_84, k141_18_359, k141_18_447, k141_17_312, k141_8_48, k141_18_214, k141_18_215, k141_18_176, k141_18_90, k141_18_91, k141_17_209, k141_7_4, k141_11_260

Subsystem: Valine, leucine, and isoleucine metabolism